Neisseria gonorrhoeae FA 1090 (ModelSEED/ProjectNotebooks): Lipopolysaccharide biosynthesis
Organism: Neisseria gonorrhoeae FA 1090
18 reactions and 17 genes.
The model file names no subsystems; reactions are grouped by the subsystem or pathway that their identifiers have in BiGG, VMH, KEGG or MetaCyc, so a group may be only a fragment of its pathway.

reaction | equation | compartment | EC | gene rule | PMID
rxn02331: 2-Dehydro-3-deoxy-D-octonate-8-phosphate | Phosphoenolpyruvate + H2O + D-Arabinose5-phosphate => 3-Deoxy-D-manno-octulosonate8-phosphate + Phosphate + H+ | cytosol | 2.5.1.55, 4.1.2.16 | peg_456 | -
rxn02404: 3-Deoxy-D-manno-octulosonate-8-phosphate 8-phosphohydrolase | 3-Deoxy-D-manno-octulosonate8-phosphate + H2O => Phosphate + H+ + KDO | cytosol | 3.1.3.45 | peg_1714 | -
rxn02405: CTP:3-deoxy-D-manno-octulosonate cytidylyltransferase | CTP + KDO => PPi + CMP-KDO | cytosol | 2.7.7.38 | peg_326 | -
rxn03182: 3-deoxy-D-manno-octulosonic acid transferase | CMP-KDO + Lipid IV(A) <=> KDO-lipid IV(A) + CMP | cytosol | 2.4.99.12 | peg_1705 | -
rxn03439: 3-deoxy-D-manno-octulosonic acid transferase | CMP-KDO + KDO-lipid IV(A) <=> kdo2-lipid iva + CMP | cytosol | 2.4.99.13 | peg_1705 | -
rxn06865: Endotoxin Synthesis (lauroyl transferase) | Dodecanoyl-ACP + kdo2-lipid iva => Lauroyl-KDO2-lipid IV(A) + ACP | cytosol | 2.3.1.-, 2.3.1.241 | peg_69 or peg_847 | -
rxn06848: Endotoxin Synthesis (myristoyl transferase) | Lauroyl-KDO2-lipid IV(A) + Myristoyl-ACP => kdo2-lipid a + ACP | cytosol | 2.3.1.- | INITIAL | -
rxn06729: (R)-3-Hydroxytetradecanoly-[acyl-carrier-protein]:UDP-N-acetyl- | UDP-N-acetylglucosamine + HMA => UDP-3-O-(beta-hydroxymyristoyl)-N-acetylglucosamine + ACP | cytosol | 2.3.1.129 | peg_1389 | -
rxn03146: UDP-3-O-acetylglucosamine deacetylase | UDP-3-O-(beta-hydroxymyristoyl)-N-acetylglucosamine + H2O <=> Acetate + UDP-3-O-(beta-hydroxymyristoyl)-D-glucosamine | cytosol | 3.5.1.108 | peg_1992 | -
rxn06723: UDP-3-O-(3-hydroxymyristoyl)glucosamine acyltransferase | UDP-3-O-(beta-hydroxymyristoyl)-D-glucosamine + HMA => H+ + UDP-2,3-bis(3-hydroxytetradecanoyl)glucosamine + ACP | cytosol | 2.3.1.191 | peg_1386 | -
rxn03130: UDP-2,3-bis(3-hydroxytetradecanoyl)glucosamine diphosphatase | H2O + UDP-2,3-bis(3-hydroxytetradecanoyl)glucosamine => Lipid X + UMP | cytosol | 3.6.1.54 | peg_1426 | -
rxn03159: UDP-2,3-bis(3-hydroxytetradecanoyl)-beta-D-glucosamine:2,3-bis-(3- | Lipid X + UDP-2,3-bis(3-hydroxytetradecanoyl)glucosamine <=> UDP + Lipid A disaccharide | cytosol | 2.4.1.182 | peg_1348 | -
rxn03181: ATP:2,3,2',3'-tetrakis(3-hydroxytetradecanoyl)-D-glucosaminyl-beta- | ATP + Lipid A disaccharide <=> ADP + Lipid IV(A) | cytosol | 2.7.1.130 | peg_323 | -
rxn03917: sedoheptulose 7-phosphate isomerase | Sedoheptulose7-phosphate <=> D-Glycero-D-manno-heptose7-phosphate | cytosol | 5.3.1.28 | peg_1857 | -
rxn03918: D-glycero-D-manno-heptose 7-phosphate kinase | D-Glycero-D-manno-heptose7-phosphate + ATP <=> D-Glycero-D-manno-heptose1-7-bisphosphate + ADP | cytosol | 2.7.1.167 | peg_796 | -
rxn03919: D-glycero-D-manno-heptose 1,7-bisphosphate phosphatase | D-Glycero-D-manno-heptose1-7-bisphosphate + H2O => Phosphate + H+ + D-Glycero-D-manno-heptose1-phosphate | cytosol | 3.1.3.82 | peg_1995 | -
rxn03916: D-glycero-D-manno-hepose 1-phosphate adenyltransferase | D-Glycero-D-manno-heptose1-phosphate + ATP <=> PPi + ADP-D-glycero-D-manno-heptose | cytosol | 2.7.7.70 | peg_796 | -
rxn03511: ADP-D-glycero-D-manno-heptose 6-epimerase | ADP-D-glycero-D-manno-heptose <=> ADP-L-glycero-D-manno-heptose | cytosol | 5.1.3.20 | peg_848 | -